Lysine degradation in Solibacillus silvestris (strain StLB046)
Subsystem of Path2Models BMID000000142344, a genome-scale metabolic model of Solibacillus silvestris (strain StLB046). It holds 8 reactions and 14 genes.
The model assigns no subsystems; reactions are grouped by the KEGG pathway of their KEGG reaction, so a group may be only a fragment of its pathway. Arrows are two-way because the pipeline did not curate directions.

1. (S)-3-Hydroxybutanoyl-CoA hydro-lyase (MNXR1863_i), EC 4.2.1.-, 4.2.1.116, 4.2.1.17, 4.2.1.55
   H2O + crotonoyl-CoA(4-) ⇌ (S)-3-hydroxybutanoyl-CoA(4-)  (intracellular)
   Genes: SSIL_1253

2. (S)-3-Hydroxybutanoyl-CoA:NAD+ oxidoreductase (MNXR2899_i), EC 1.1.1.157, 1.1.1.211, 1.1.1.35
   H(+) + NADH(2-) + acetoacetyl-CoA(4-) ⇌ (S)-3-hydroxybutanoyl-CoA(4-) + NAD(+)  (intracellular)
   Genes: SSIL_1032 or SSIL_2032 or SSIL_3406

3. 4-Trimethylammoniobutanal:NAD+ 1-oxidoreductase (MNXR6959_i), EC 1.2.1.3, 1.2.1.47
   H2O + NAD(+) + 4-trimethylammoniobutanal ⇌ 2 H(+) + NADH(2-) + 4-(trimethylammonio)butanoate  (intracellular)
   Genes: SSIL_3579

4. Acetyl-CoA:acetyl-CoA C-acetyltransferase (MNXR341_i), EC 2.3.1.16, 2.3.1.9
   CoA + acetoacetyl-CoA(4-) ⇌ 2 acetyl-CoA(4-)  (intracellular)
   Genes: SSIL_0605 or SSIL_1843 or SSIL_2631 or SSIL_2798 or SSIL_3407

5. L-2-aminoadipate:2-oxoglutarate aminotransferase (MNXR30562_i), EC 2.6.1.39
   2-oxoglutarate + L-2-aminoadipate ⇌ 2-oxoadipate(2-) + L-glutamate  (intracellular)
   Genes: SSIL_3495

6. 2-Oxoadipate:lipoamde 2-oxidoreductase(decarboxylating and acceptor-succinylating) (MNXR48472_i), EC 1.2.4.2
   2 H(+) + 2-oxoadipate(2-) + Enzyme N6-(lipoyl)lysine ⇌ CO(2) + [Dihydrolipoyllysine-residue succinyltransferase] S-glutaryldihydrolipoyllysine  (intracellular)
   Genes: SSIL_2106

7. Glutaryl-CoA:dihydrolipoamide S-succinyltransferase (MNXR15077_i), EC 2.3.1.61
   dihydrolipoylprotein + glutaryl-CoA(5-) ⇌ CoA + [Dihydrolipoyllysine-residue succinyltransferase] S-glutaryldihydrolipoyllysine  (intracellular)
   Genes: SSIL_2107

8. D-Lysine:2-oxocarboxylate aminotransferase (MNXR15177_i), EC 2.6.1.21
   a 2-oxocarboxylate + D-lysinium(1+) ⇌ a D-amino acid + 6-amino-2-oxohexanoic acid zwitterion  (intracellular)
   Genes: SSIL_1125